One subsystem of Path2Models BMID000000141566, a genome-scale metabolic model of Mycobacterium tuberculosis RGTB327: 12 reactions and 11 genes.
The model assigns no subsystems; reactions are grouped by the KEGG pathway of their KEGG reaction, so a group may be only a fragment of its pathway. Arrows are two-way because the pipeline did not curate directions.

1. 4-(2-carboxyphenyl)-4-oxobutanoyl-CoA dehydratase (cyclizing), EC 4.1.3.36
   H2O + 1,4-dihydroxy-2-naphthoyl-CoA(4-) ⇌ H(+) + 4-(2'-carboxyphenyl)-4-oxobutyryl-CoA  (intracellular)
   Genes: MRGA327_03455
   KEGG R07263

2. O-Succinylbenzoate:CoA ligase (AMP-forming), EC 6.2.1.26
   diphosphate(3-) + AMP + 4-(2'-carboxyphenyl)-4-oxobutyryl-CoA ⇌ CoA + 2-succinatobenzoate + ATP  (intracellular)
   Genes: MRGA327_03420
   KEGG R04030

3. (1R,6R)-6-hydroxy-2-succinylcyclohexa-2,4-diene-1-carboxylate hydrolyase (2-succinylbenzoate-forming), EC 4.2.1.113
   2-succinatobenzoate + H2O ⇌ (1R,6R)-2-(3-carboxylatopropanoyl)-6-hydroxycyclohexa-2,4-diene-1-carboxylate  (intracellular)
   Genes: MRGA327_03485
   KEGG R04031

4. chorismate hydroxymutase, EC 5.4.4.2, 5.4.99.6
   chorismate(2-) ⇌ isochorismate(2-)  (intracellular)
   Genes: MRGA327_19775 or MRGA327_14705
   KEGG R01717

5. 2-succinyl-5-enolpyruvyl-6-hydroxy-3-cyclohexene-1-carboxylate synthase, EC 2.2.1.9
   H(+) + 2-oxoglutarate + isochorismate(2-) ⇌ CO(2) + 2-succinyl-5-enolpyruvyl-6-hydroxy-3-cyclohexene-1-carboxylate  (intracellular)
   Genes: MRGA327_03495
   KEGG R08165

6. all-trans-polyprenyl diphosphate:1,4-dihydroxy-2-naphthoate polyprenyltransferase, EC 2.5.1.74
   1,4-dihydroxy-2-naphthoate + all-trans-Octaprenyl diphosphate ⇌ diphosphate(3-) + CO(2) + 2-Demethylmenaquinone  (intracellular)
   Genes: MRGA327_03375
   KEGG R05617

7. S-adenosyl-L-methione:demethylmenaquinone methyltransferase, EC 2.1.1.163
   H(+) + S-adenosyl-L-homocysteine + Menaquinone ⇌ S-adenosyl-L-methionine + 2-Demethylmenaquinone  (intracellular)
   Genes: MRGA327_03510
   KEGG R04993

8. R06859, EC 2.1.1.163
   H(+) + Phylloquinone + S-adenosyl-L-homocysteine ⇌ S-adenosyl-L-methionine + demethylphylloquinone  (intracellular)
   Genes: MRGA327_03510
   KEGG R06859

9. R06858, EC 2.5.1.-
   1,4-dihydroxy-2-naphthoate + Phytyl diphosphate ⇌ diphosphate(3-) + CO(2) + demethylphylloquinone  (intracellular)
   Genes: MRGA327_03375
   KEGG R06858

10. R08774, EC 2.1.1.201
   S-adenosyl-L-homocysteine + 2-Polyprenyl-3-methyl-6-methoxy-1,4-benzoquinone ⇌ S-adenosyl-L-methionine + 2-Polyprenyl-6-methoxy-1,4-benzoquinone  (intracellular)
   Genes: MRGA327_03510
   KEGG R08774

11. methyltransferase, EC 2.1.1.163, 2.1.1.201
   H(+) + S-adenosyl-L-homocysteine + 2-Octaprenyl-3-methyl-6-methoxy-1,4-benzoquinone ⇌ S-adenosyl-L-methionine + 6-methoxy-2-octaprenyl-1,4-benzoquinone  (intracellular)
   Genes: MRGA327_03510
   KEGG R04990

12. L-tyrosine:2-oxoglutarate aminotransferase, EC 2.6.1.1, 2.6.1.5, 2.6.1.57, 2.6.1.9
   2-oxoglutarate + L-tyrosine zwitterion ⇌ 3-(4-hydroxyphenyl)pyruvate + L-glutamate  (intracellular)
   Genes: MRGA327_09945 or MRGA327_13770 or MRGA327_23240
   KEGG R00734

Subsystem: Ubiquinone and other terpenoid-quinone biosynthesis